One subsystem of AGORA2 Escherichia coli S88, a genome-scale metabolic model of Escherichia coli S88, version 2.01: 568 reactions and 103 genes.

reaction | equation | compartment | EC | gene rule | PMID
Demand for ATP, Cytosolic | ATP + H2O => ADP + H+ + phosphate | cytosol | - | - | -
DNA replication | => DNA replication | cytosol | - | ECS88_RS22195 and ECS88_RS01850 and unknown genes and ECS88_RS18755 and ECS88_RS13315 and ECS88_RS23495 and ECS88_RS18465 and ECS88_RS22185 and ECS88_RS22775 and ECS88_RS06655 and ECS88_RS03275 and ECS88_RS08250 and ECS88_RS22200 and ECS88_RS18545 and ECS88_RS14445 and unknown gene and ECS88_RS04395 and (ECS88_RS24315 or ECS88_RS00275) and unknown genes | -
Protein biosynthesis | => Protein biosynthesis | cytosol | - | ECS88_RS19525 and ECS88_RS19960 and ECS88_RS25545 and ECS88_RS19875 and ECS88_RS20005 and ECS88_RS19990 and unknown gene and ECS88_RS21820 and ECS88_RS19985 and ECS88_RS23805 and unknown gene and ECS88_RS12670 and ECS88_RS05865 and ECS88_RS10130 and ECS88_RS01870 and ECS88_RS20160 and ECS88_RS25535 and ECS88_RS19970 and ECS88_RS10135 and ECS88_RS19930 and (ECS88_RS23500 or ECS88_RS02365) and ECS88_RS20010 and (ECS88_RS17270 or ECS88_RS24765) and ECS88_RS06605 and ECS88_RS10980 and ECS88_RS20355 and ECS88_RS19320 and ECS88_RS19995 and ECS88_RS10925 and ECS88_RS10160 and ECS88_RS19920 and ECS88_RS16230 and ECS88_RS10150 and ECS88_RS03580 and unknown gene and ECS88_RS20155 and ECS88_RS19955 and ECS88_RS19220 and ECS88_RS15390 and ECS88_RS18750 and ECS88_RS19965 and ECS88_RS19975 and ECS88_RS05695 and ECS88_RS15375 and ECS88_RS20030 and (ECS88_RS19935 or ECS88_RS02360) and ECS88_RS19945 and ECS88_RS23790 and ECS88_RS19925 and ECS88_RS19520 and ECS88_RS10145 and ECS88_RS09720 and ECS88_RS14380 and ECS88_RS20035 and ECS88_RS20025 and ECS88_RS22210 and ECS88_RS21825 and ECS88_RS19910 and ECS88_RS20000 and ECS88_RS25845 and ECS88_RS20020 and ECS88_RS25550 and ECS88_RS21455 and ECS88_RS20015 and ECS88_RS20045 and ECS88_RS01775 and ECS88_RS14895 and ECS88_RS19980 and ECS88_RS19325 and ECS88_RS00945 and unknown gene and ECS88_RS04405 and ECS88_RS23800 and ECS88_RS00960 and ECS88_RS20040 and ECS88_RS19950 and ECS88_RS21450 | -
RNA transcription | => RNA transcription | cytosol | - | ECS88_RS15140 and ECS88_RS23810 and unknown gene and ECS88_RS19915 and ECS88_RS18765 and ECS88_RS18695 and ECS88_RS23815 and ECS88_RS15380 and ECS88_RS22215 and unknown gene and ECS88_RS13775 and unknown gene and ECS88_RS19240 | -
Boundary reactions, cytosol, leaves the system: 4-Hydroxy-benzyl alcohol; 5-deoxyribose; 5-Methylthio-D-ribose; S-Adenosyl-4-methylthio-2-oxobutanoate; glycolaldehyde; Hydroquinone; Sodium; Biotin; 5-Deoxyadenosine; glycine betaine; KDO(2)-lipid IV(A) with laurate; [ThiS protein].
Boundary reactions, cytosol, both ways: 4,5-dihydroxy-2,3-pentanedione; Produced biomass; Peptidoglycan polymer (n-1 subunits); 5,6-Dimethylbenzimidazole; Sulfur; Thiocarboxy-[ThiS protein].
Boundary reactions, extracellular space, both ways: 1,5-Diaminopentane; 1-hydroxy S-ibuprofen; 1-hydroxy S-ibuprofen-glucuronide; 1-OH-midazolam-glucuronide; 1-OH-midazolam; 2-Dehydro-3-deoxy-D-gluconate; 2-Demethylmenaquinone 8; 2-hydroxy-atorvastatin-acid / ortho-hydroxy-atorvastatin acid; 2-hydroxy-atorvastatin-acyl-glucuronide; 2-hydroxy-atorvastatin-lactone / ortho-hydroxy-atorvastatin lactone; 2-hydroxy-atorvastatin-lactone-glucuronide; 2-hydroxy-S-ibuprofen; 2-hydroxy S-ibuprofen-glucuronide; 2-Hydroxyphenylacetate; 2-Oxobutanoate; 2-Hydroxycarbamazepine; 2-Hydroxy Carbamazepine Glucuronide; 2-Hydroxymetronidazole; 2-Hydroxymetronidazole Glucuronide; 3-hydroxy S-ibuprofen; 3-hydroxy S-ibuprofen-glucuronide; 3-methoxy-acetaminophen; 3-Hydroxycarbamazepine; 3-Hydroxy Carbamazepine Glucuronide; 3-Hydroxydesloratadine; 3-Hydroxydesloratadine Glucuronide; 3-Hydroxy N-Desethylamiodarone (3-Hydroxy_MDEA) (M8); 3-Hydroxy N-Desethylamiodarone Glucuronide (3-Hydroxy_MDEA_Glc) (M15); 3-Hydroxymorphinan; 3-Hydroxymorphinan O-Glucuronide; 4-Aminobutanoate; 4-Aminobenzoate; 4-Dehydroxytempol; 4-Dehydroxytempol 1-O-Glucuronide; 4-OH-midazolam-glucuronide; 4-Hydroxydiclofenac; 4-Hydroxydiclofenac Glucuronide; 4-Hydroxybenzyl Ketoprofen; 4-Hydroxybenzyl Ketoprofen Glucuronide; 4-Hydroxy Levamisole (M1); 4-Hydroxy Levamisole Glucuronide; 4-Hydroxymethamphetamine; 4-Hydroxymethamphetamine Glucuronide; 4-Hydroxypropanolol; 4-Hydroxypropranolol Glucuronide; 4-Hydroxytriazolam; 4-Hydroxy Triazolam Glucuronide; 4-Hydroxyvoriconazole; 4-Hydroxyvoriconazole Glucuronide; 4-OH-midazolam; 5-Aminosalicylic Acid (Mesalamine); 5-Fluorouracil; 5-Methylthioadenosine; 5-Methyltetrahydrofolate; 5-Hydroxy-Sulfapyridine; 5-Hydroxy-Sulfapyridine-O-Glucuronide; 5-hydroxy-fluvastatin; 5-hydroxy-fluvastatin-glucuronide; 6-beta-OH-gliclazide; 6-beta-OH-gliclazide-glucuronide; 6-hydroxy-fluvastatin; 6-hydroxy-fluvastatin-glucuronide; 7-beta-OH-gliclazide; 7-beta-OH-gliclazide-glucuronide; 7-Dehydrochenodeoxycholate; 3alpha,12alpha-Dihydroxy-7-oxo-5beta-cholanate; 7-hydroxy-Efavirenz; 7-hydroxy-Efavirenz Glucuronide; 8,14-Dihydroxyefavirenz; 8,14-Dihydroxyefavirenz Glucuronide; 8-hydroxy-Efavirenz; 8-hydroxy-Efavirenz Glucuronide; chenodeoxycholate; L-cysteate(1-); N-Hydroxylated Phenacetin; N-Hydroxylated Phenacetin Glucuronide; R-6-Hydroxywarfarin; R-6-Hydroxywarfarin Glucuronate; R-7-Hydroxywarfarin; R-7-Hydroxy Warfarin Glucuronate; R-8-Hydroxywarfarin; R-8-Hydroxywarfarin Glucuronate; S-4-Hydroxywarfarin; S-4-Hydroxywarfarin Glucuronate; S-6-Hydroxywarfarin; S-6-Hydroxywarfarin Glucuronate; Acetate; N-Acetyl-5-Aminosalicylic Acid; Acetyl 4-Aminobenzoylglycine; Acetyl 4-Aminobenzoylglycine Glucuronide; Acetoacetate; Acetaldehyde; N-acetyl-D-glucosamine; N-Acetylisoniazid; acetaminophen/ paracetamol; Acetaminophen Glucuronide; Acetaminophen glucuronide; Adenosine; Adenosylcobalamin; 2-Oxoglutarate; D-alanine; L-alanine; L-alanyl-L-aspartate; L-alanyl-L-glutamine; L-alanyl-L-glutamate; L-alanylglycine; L-alanyl-L-histidine; L-alanyl-L-leucine; L-alanyl-L-threonine; Allantoin; 4-Hydroxyalprazolam; 4-Hydroxyalprazolam Glucuronide; Alpha-Hydroxyalprazolam; Alpha-Hydroxyalprazolam Glucuronide; Desmethylalfentanil (AM14); Desmethylalfentanil Glucuronide (AM14 Glucuronide); AM1c (cyclosporine); AM1c-glucuronide (cyclosporine); N-(4-Hydroxyphenyl)Propanamide (AM5); N-(4-Hydroxyphenyl)Propanamide Glucuronide (AM5 Glucuronide); Desmethylnoralfentanil (AM6); Desmethylnoralfentanil Glucuronide (AM6 Glucuronide); Amiodarone; Carboxylamiodarone (M12); Carboxylamiodarone Glucuronide (M19); Amiodarone Glucuronide (M16); 4-Aminobenzoylglycine; 4-Aminobenzoylglycine Glucuronide; Oxidation Product Of M3 M6; Amantadine M6 Glucuronide; L-arabinose; Arbutin; L-arginine; L-asparagine; L-aspartate; atorvastatin-acid; atorvastatin-acyl-glucuronide / G2; atorvastatin-ether-glucuronide -G1; atorvastatin-lactone; atorvastatin-lactone-ether-glucuronide / G3; (Bis-(P-Hydroxyphenyl)-Pyridyl-2-Methane; Bis-(P-Hydroxy-Phenyl)-Pyridyl-2-Methane Glucuronide; BILR 355; BILR M10; BILR M12; BILR M14; BILR M15; BILR M16; BILR M7; Bosentan.
Boundary reactions, extracellular space, both ways: Bosentan Glucuronide; Biotin; Butyrate; butanesulfonate; benzoate; Benzoic Acid Glucuronide; Benzamide; calcium(2+); S-carboxy ibuprofen; S-carboxy ibuprofen glucuronide; Cob(I)alamin; Cob(II)alamin; Carbamazepine; Carbamazepine Glucuronide; Cadmium; CD6168; CD6168 Glucuronide; cellobiose; L-cysteinylglycine; Chloramphenicol; Chloramphenicol 3-Glucuronide; Choline; Cholate; Citrate; Chloride; Celecoxib; Carboxycelecoxib; Carboxycelecoxib Glucuronide; Celecoxib Glucuronide; Clopidogrel Carboxylic Acid; Clopidogrel Acyl-Beta-D-Glucuronide; Carbon dioxide; Co2+; L-Carnitine; cerivastatin-M1; cerivastatin-M23; cytosine; crotonobetaine; Cu2+; cerivastatin-M1-glucuronide; cerivastatin-M23-glucuronide; Cytidine; Deaminated Amiodarone (M5); Deaminated Amiodarone Glucuronide (M14); 2-deoxyadenosine; Diclofenac; Diclofenac Acyl Glucuronide; Deoxycytidine; Di-N-Desethylamiodarone (DDEA); Di-N-Desethylamiodarone Glucuronide Conjugate (DDEA_Glc); Desmethylastemizole; Desmethylastemozole Glucuronide; Gemcitabine; 2,2-Difluorodeoxyuridine; Deoxyguanosine; 5,6-Dihydro-5-fluorouracil; Digoxin; Digoxin 16-Glucuronide; Deoxyinosine; Deleobuvir; Deleobuvir Glucuronide; Dimethylamine; Dimethyl sulfide; Dimethyl sulfoxide; 5-O-Desmethyl Donepezil; 6-O-Desmethyldonepezil; Donepezil Metabolite M11; Donepezil Metabolite M12; Donepezil Metabolite M13; Donepezil Metabolite M14; Donepezil Metabolite M9; Etravarine Dihydroxylated (M4, M5, M6); Etravarine Dihydroxylated Glucuronide; Dihydroxyvoriconazole; Dihydroxyvoriconazole Glucuronide; 2-deoxy-D-ribose; Deoxyuridine; Dextrorphan; Dextrorphan O-Glucuronide; Efavirenz; Efavirenz Glucuronide; Eltrombopag; Eltrombopag Glucuronide (M2); Eltrombopag M3 (Glucuronide Conjugate); Eltrombopag M4 (Glucuronide Conjugate); Estradiol c; 17beta-estradiol 3-glucosiduronic acid; Estriol c; 16-Glucuronide-estriol; Estrone cytosol; estrone 3-glucosiduronic acid; Ethanolamine; ethanesulfonate; Ethanol; Ezetimibe; Ezetimibe Glucuronide; formaldehyde; 5-Fluorocytosine; Fe2+; Fe3+; Ferrichrome; Folate; Formate; D-Fructose; D-Fructuronate; L-Fucose 1-phosphate; Fumarate; fluvastatin; fluvstatin-glucuronide; des-isopropyl-dihydro-fluvastatin-tetranor; des-isopropyl-dihydro-fluvastatin-tetranor-glucuronide; D-Glucose 6-phosphate; D-Galactose; D-Galactarate; D-Galactonate; galactitol; D-Galacturonate; D-Glucosamine; gamma-butyrobetaine; glucuronide-conjugate of 3-methoxy-acetaminophen; D-glucose; D-gluconate; D-glucarate(2-); D-glucuronate; L-glutamine; Galantamine; Galantamine Glucuronide; L-glutamate; Glycine; Glycyl-L-asparagine; Glycyl-L-aspartate; glycine betaine; Glycerol; Glycerol 3-phosphate; glycolate; Gly-Cys; Glycyl-L-glutamine; Glycyl-L-glutamate; Glycylleucine; Glycyl-L-methionine; Glycylphenylalanine; Glycylproline; Glycyl-L-tyrosine; Gemfibrozil; Gemfibrozil 1-O-Beta-Glucuronide; Gemfibrozil M1 (4-Ring Hydroxylated Metabolite); Gemfibrozil M2 (Benzyl Alcohol Metabolite); Gemfibrozil M3 (Benzoic Acid Metabolite); M3 Glucuronide; M2 Glucuronide.
Boundary reactions, extracellular space, both ways: M1 Glucuronide; Guanosine; glucuronide-thiomethyl-acetaminophen conjugate; proton; Hydrogen; Water; Hydrogen sulfide; Hexadecanoate (n-C16:0); hexanesulfonate; Hg2+; L-histidine; Hesperetin; Hesperetin 3,7-Diglucuronide; Hesperetin 3-O-Glucuronide (Aglycone Of Hesperidin); Hesperetin 3-O-Sulfate; Hesperetin 3-O-Glucuronide 7-Sulfate; Hesperetin 7-O-Glucuronide (Aglycone Of Hesperidin); Hesperetin 7-O-Sulfate; Hesperetin 7-O-Glucuronide 3-Sulfate; Hypoxanthine; ibuprofen-S; ibuprofen acyl glucuronide; L-Idonate; L-isoleucine; Indomethacin; Indomethacin Glucuronide; indole-3-acetate; Indole; Inosine; Indinavir; Indanyl Glucuronide M1; Isethionic acid; Isoniazid; Isosorbide 5-Mononitrate; Isosorbide 5-Mononitrate 2-Beta-D-Glucuronide; potassium; Ketoprofen (2-(3-Benzoylphenyl)Propionic Acid); Ketoprofen Glucuronide; D-lactate; L-lactate; Lactulose; Lactose; L-leucine; Losartan-E3174/ losartan-M6; Losartan; Losartan-N1-glucuronide; Losartan-M4 (glucuronide derivative); Losartan-N2-glucuronide / Losartan-M7; L-lysine; L-malate; Maltose; Maltohexaose; maltotriose; D-Mannose; D-Mannose 6-phosphate; mannotriose (beta-1,4); Midazolam; Midazolam Glucuronide; Midazolam-Glucuronide; methanol; D-Methionine; L-methionine; L-methionyl-L-alanine; L-methionine-R-sulfoxide; L-Methionine Sulfoxide; magnesium; Misonidazole; Misonidazole Glucuronide; Mn2+; D-Mannitol; 3-(n-Morpholino)Propanesulfonic Acid; Menaquinone 7; Menaquinone 8; Morphine; Morphine 3-Glucuronide; Morphine 6-Glucuronide; methanesulfonate; Metronidazole; Metronidazole Beta-D-Glucuronide; Sodium; Nicotinate; Nicotinamide; Ammonium; NMN; Nitrite; Nitrate; Nisoldipine (M5); Nisoldipine (M5) Glucuronide; Norverapamil; Norverapamil Glucuronide; O2; octadecanoate (n-C18:0); O-Desmethylepigalantamine; O-Desmethylepigalantamine Glucuronide; O-Desmethylgalantamine; O-Desmethylgalantamine Glucuronide; Etravarine Monohydroxylated (M1, M2, M3); Etravarine Monohydroxylated Glucuronide (M7); P-Hydroxyphenobarbital; Phenobarbital O-Glucuronide; Ornithine; phenylacetate; Lead; p-Cresol; L-phenylalanine; Protoheme; p-hydroxyphenylpropionic acid; 3-(3-Hydroxyphenyl)Propionate Glucuronide; Phenacetin Glucuronide; hydrogenphosphate; Pimelate; (R)-Pantothenate; Propionate; Diphosphate; Phenylpropanoate; L-proline; Probenecid; Probenecid Acyl Beta-D-Glucuronide; Prontosil; Prontosil Glucuronide; Propranolol; Propranolol Glucuronide; Paroxetine Mi; Paroxetine Mii; Paroxetine Mii Glucuronide; Paroxetine Mi Glucuronide; Putrescine; pitavastatin; pitavastatin-glucuronide; pravastatin; pravastatin glucuronide; Pyridoxamine; Pyridoxal; Pyridoxine; Ubiquinone-8; R406; Lactam N-Glucuronide Of R406; R529; Glucuronide R529; R788 (Fostamatinib); Regorafenib; regorafenib-N-ß-glucuronide; Repaglinide; Repaglinide Acyl-Beta-D-Glucuronide; D-ribose; Riboflavin; L-Rhamnose; SKF 104557 (N-Despropyl Ropinirole); SKF 104557 Carbamyl Glucuronide; SKF 96990.
Boundary reactions, extracellular space, both ways: SKF 96990 Glucuronide; Hydroxy Ropinirole; SKF 89124 Glucuronide; rosuvastatin; rosuvastatin-glucuronide; Salicin; Sb-611855 (Intermediate Of M3); Sb_Y (Intermediate Of M4); D-glucitol; SCH 488128; SCH 57871; SCH 57871 Glucuronide; selenate; selenite; D-serine; L-serine; Nw 1689 (N-Dealkylated Safinamide); Nw 1689 Acyl Glucuronide; Sulfathiazole; Sulfathiazole Glucuronide; Siroheme; simvastatin-acyl-glucuronide; 2-Sulfamoylacetylphenol; 2-Sulfamoylacetylphenol Glucuronide; simvastatin dihydroxy acid form; SN-38; SN38 glucuronide; sulfate; Spermidine; Sulfinpyrazone; Sulfinpyrazone Glucuronide; Sulfinpyrazone Sulfone; Sulfinpyrazone Sulfone Glucuronide; Sitagliptin; Sitagliptin M3 (Ether Glucuronide Conjugate Of A Hydroxylated Derivative); Sitagliptin M4 (N-Carbomyl Glucuronide Conjugate); Succinate; Sucrose; sulfoacetate; D-Tagaturonate; N-(2-Methyl-3-Chlorophenyl)-Anthranilic Acid; Taurine; Troglitazone; Troglitazone Glucuronide; 5,6,7,8-Tetrahydrofolate; Thiamin; L-threonine; thiomethyl-sulphoxide-conjugate-acetaminophen; Thymidine; Tolfenamic Acid; Tolfenamic Acid 1A; Tolfenamic Acid 1B; Tolfenamic Acid 1X; Tolfenamic Acid 2; Tolfenamic Acid 2A; Tolfenamic Acid 3; Tolfenamic Acid 4; N-(2-Hydroxymethyl-3-Chlorophenyl)-Anthranilic Acid; N-(2-Hydroxymethyl-3-Chloro-4-Hydroxyphenyl)-Anthranilic Acid; N-(2-Formyl-3-Chlorophenyl) Anthranilic Acid; N-(2-Methyl-3- Chloro-4-Hydroxyphenyl)-Anthranilic Acid; Tolfenamic Acid M4A; N-(2-Methyl-3-Chloro-5-Hydroxyphenyl)-Anthranilic Acid; Tolfenamic Acid M5A; Tolfenamic Acid M5B; N-(2-Carboxy-3-Chlorophenyl)-Anthranilic Acid; N-(2-Methyl-3-Chloro-4-Metoxyphenyl)-Anthranilic Acid; Telmisartan; Telmisartan Glucuronide; trimethylamine; thiomethyl-conjugate-acetaminophen; Trimethylamine N-oxide; Tolcapone; Tolcapone N-Acetyl Amino Metabolite; Tolcapone N-Acetyl Amino Glucuronide; Tolcapone Amine Derivative; Tolcapone Amine Glucuronide; Tolcapone 3-Beta-D-Glucuronide; Tempol 1-O-Glucuronide And 4-O-Glucoside; Tempol 4-O-Glucoside; Tempol 4-O-Glucuronide; Tempol Hydroxylamine; Trehalose; L-tryptophan; thiomethyl-sulphoxide-acetaminophen-glucuronide; thiosulfate(2-); tetradecanoate (n-C14:0); L-tyrosine; uracil; Urea; Uridine; L-valine; Xanthine; xanthosine; aldehydo-D-xylose; Zinc.

Subsystem: Exchange/demand reaction